C5-branched dibasic acid metabolism in Homo sapiens
Subsystem of blankName (saracardoso/Metabolic_Models), a genome-scale metabolic model of Homo sapiens. It holds 8 reactions and 3 genes.

1. MAR08664, EC 4.2.1.56
   (3S)-citramalyl-CoA → H2O + itaconyl-CoA  (mitochondria)
   KEGG R02491; MetaNetX MNXR96733 Closed in the default model.

2. MAR08662, EC 6.2.1.5
   CoA + GTP + itaconate ⇌ GDP + itaconyl-CoA + Pi  (mitochondria)
   Genes: (SUCLG1 and SUCLG2) or (SUCLA2 and SUCLG1)
   KEGG R02405; MetaNetX MNXR100883

3. MAR08663, EC 6.2.1.5
   ADP + itaconyl-CoA + Pi ⇌ ATP + CoA + itaconate  (mitochondria)
   Genes: (SUCLG1 and SUCLG2) or (SUCLA2 and SUCLG1)
   KEGG R02404; MetaNetX MNXR100884

4. MAR08665, EC 4.2.1.56
   (3S)-citramalyl-CoA → H2O + mesaconyl-CoA  (mitochondria)
   MetaNetX MNXR101512 Closed in the default model.

5. MAR08667, EC 6.2.1.5
   ADP + mesaconyl-CoA + Pi ⇌ ATP + CoA + mesaconate  (mitochondria)
   Genes: (SUCLG1 and SUCLG2) or (SUCLA2 and SUCLG1)
   MetaNetX MNXR101452

6. MAR08668, EC 6.2.1.5
   CoA + GTP + mesaconate ⇌ GDP + mesaconyl-CoA + Pi  (mitochondria)
   Genes: (SUCLG1 and SUCLG2) or (SUCLA2 and SUCLG1)
   MetaNetX MNXR101453

7. MAR08669
   H2O + mesaconyl-CoA → acetyl-CoA + pyruvate  (mitochondria)
   MetaNetX MNXR101469 Closed in the default model.

8. MAR08666, EC 4.1.3.25
   (3S)-citramalyl-CoA → acetyl-CoA + pyruvate  (mitochondria)
   Rhea 22613, 22612; KEGG R00237; MetaNetX MNXR96735 Closed in the default model.

Genes: SUCLG1, SUCLG2, SUCLA2